peptidoglycan biosynthesis II (staphylococci) in an organism or community that the file does not name
Subsystem of output_orthofinder_from_IAI1 (PaulineGHG/aucomana), a genome-scale metabolic model of an organism or community that the file does not name. It holds 4 reactions and 4 genes.

1. fused glycosyl transferase; transpeptidase (RXN-11291)
   2 ditrans,octacis-undecaprenyldiphospho-N-acetyl-(N-acetylglucosaminyl)muramoyl-L-alanyl-γ-D-isoglutaminyl-L-lysyl-(glycyl)5-D-alanyl-D-alanine => H+ + di-trans,octa-cis-undecaprenyl diphosphate + a peptidoglycan dimer (S. aureus)  (cytosol)
   Genes: (LF82_1391) or (LF82_1405)

2. phospho-N-acetylmuramoyl-pentapeptide transferase (RXN-8975)
   UDP-N-acetyl-α-D-muramoyl-L-alanyl-γ-D-glutamyl-L-lysyl-D-alanyl-D-alanine + di-trans,octa-cis-undecaprenyl phosphate <=> undecaprenyl-diphospho-N-acetylmuramoyl-L-alanyl-γ-D-glutamyl-L-lysyl- D-alanyl-D-alanine + UMP  (cytosol)
   Genes: LF82_1388

3. N-acetylglucosaminyl transferase (RXN-8976)
   undecaprenyl-diphospho-N-acetylmuramoyl-L-alanyl-γ-D-glutamyl-L-lysyl- D-alanyl-D-alanine + UDP-N-acetyl-α-D-glucosamine => H+ + ditrans,octacis-undecaprenyldiphospho-N-acetyl-(N-acetyl-β-D-glucosaminyl)muramoyl-L-alanyl-γ-D-glutamyl-L-lysyl-D-alanyl-D-alanine + UDP  (cytosol)
   Genes: LF82_1421

4. fused glycosyl transferase; transpeptidase (RXN-15521)
   a peptidoglycan with (L-alanyl-γ-D-glutamyl-L-lysyl-D-alanyl-D-alanine) pentapeptide + ditrans,octacis-undecaprenyldiphospho-N-acetyl-(N-acetyl-β-D-glucosaminyl)muramoyl-L-alanyl-γ-D-glutamyl-L-lysyl-D-alanyl-D-alanine => di-trans,octa-cis-undecaprenyl diphosphate + a peptidoglycan with (L-alanyl-γ-D-glutamyl-L-lysyl-D-alanyl-D-alanine) pentapeptide  (cytosol)
   Genes: (LF82_1391) or (LF82_1405)

Genes: LF82_1391, LF82_1405, LF82_1388, LF82_1421